One subsystem of KBase model GCF_000016165.1, a genome-scale metabolic model of Desulforamulus reducens MI-1: 7 reactions and 7 genes.
The model file names no subsystems; reactions are grouped by the subsystem or pathway that their identifiers have in BiGG, VMH, KEGG or MetaCyc, so a group may be only a fragment of its pathway.

- ATP + Toxopyrimidine ⇌ ADP + H+ + 4-Amino-5-phosphomethyl-2-methylpyrimidine in the cytosol. ATP:4-amino-5-hydroxymethyl-2-methylpyrimidine 5-phosphotransferase (EC 2.7.1.49), encoded by DRED_RS00405.
- ATP + H+ + 4-Amino-5-phosphomethyl-2-methylpyrimidine ⇌ ADP + 4-Amino-2-methyl-5-diphosphomethylpyrimidine in the cytosol. ATP:4-amino-2-methyl-5-phosphomethylpyrimidine phosphotransferase (EC 2.7.4.7), encoded by DRED_RS00405.
- 4-Methyl-5--2-phosphoethyl-thiazole + 4-Amino-2-methyl-5-diphosphomethylpyrimidine ⇌ PPi + Thiamine phosphate in the cytosol. 2-methyl-4-amino-5-hydroxymethylpyrimidine-diphosphate:4-methyl-5-(2-phosphoethyl)-thiazole 2-methyl-4-aminopyridine-5-methenyltransferase (EC 2.5.1.3), encoded by DRED_RS00430 and DRED_RS03225.
- ATP + H+ + Thiamine phosphate ⇌ ADP + TPP in the cytosol. ATP:thiamin-phosphate phosphotransferase (EC 2.7.4.16), encoded by DRED_RS15385.
- ATP + Thiamin ⇌ AMP + TPP + H+ in the cytosol. ATP:thiamine diphosphotransferase (EC 2.7.6.2), encoded by DRED_RS17025.
- Pyruvate + H+ + Glyceraldehyde3-phosphate → CO2 + 1-deoxy-D-xylulose5-phosphate in the cytosol. 1-Deoxy-D-xylulose-5-phosphate pyruvate-lyase (carboxylating) (EC 2.2.1.7), encoded by DRED_RS05820.
- ATP + 4-Methyl-5--2-hydroxyethyl-thiazole ⇌ ADP + H+ + 4-Methyl-5--2-phosphoethyl-thiazole in the cytosol. ATP:4-methyl-5-(2-hydroxyethyl)-thiazole 2-phosphotransferase (EC 2.7.1.50), encoded by DRED_RS03230.

Subsystem: Thiamine metabolism